Cardiolipin Biosynthesis CL(i-12:0/13:0/17:0/i-18:0) (SMP0227960)

Organism: Homo sapiens
Category: Metabolite Pathway / Metabolic

Description:
Cardiolipin (CL) is an important component of the inner mitochondrial membrane where it constitutes about 20% of the total lipid composition. It is essential for the optimal function of numerous enzymes that are involved in mitochondrial energy metabolism (Wikipedia). Cardiolipin biosynthesis occurs mainly in the mitochondria, but there also exists an alternative synthesis route for CDP-diacylglycerol that takes place in the endoplasmic reticulum. This second route may supplement this pathway. All membrane-localized enzymes are coloured dark green in the image. First, dihydroxyacetone phosphate (or glycerone phosphate) from glycolysis is used by the cytosolic enzyme glycerol-3-phosphate dehydrogenase [NAD(+)] to synthesize sn-glycerol 3-phosphate. Second, the mitochondrial outer membrane enzyme glycerol-3-phosphate acyltransferase esterifies an acyl-group to the sn-1 position of sn-glycerol 3-phosphate to form 1-acyl-sn-glycerol 3-phosphate (lysophosphatidic acid or LPA). Third, the enzyme 1-acyl-sn-glycerol-3-phosphate acyltransferase converts LPA into phosphatidic acid (PA or 1,2-diacyl-sn-glycerol 3-phosphate) by esterifying an acyl-group to the sn-2 position of the glycerol backbone. PA is then transferred to the inner mitochondrial membrane to continue cardiolipin synthesis. Fourth, magnesium-dependent phosphatidate cytidylyltransferase catalyzes the conversion of PA into CDP-diacylglycerol. Fifth, CDP-diacylglycerol--glycerol-3-phosphate 3-phosphatidyltransferase synthesizes phosphatidylglycerophosphate (PGP). Sixth, phosphatidylglycerophosphatase and protein-tyrosine phosphatase dephosphorylates PGP to form phosphatidylglycerol (PG). Last, cardiolipin synthase catalyzes the synthesis of cardiolipin by transferring a phosphatidyl group from a second CDP-diacylglycerol to PG. It requires a divalent metal cation cofactor.

Proteins:
Glycerol-3-phosphate dehydrogenase [NAD(+)], cytoplasmic (GPD1, P21695); 1-Acyl-sn-glycerol-3-phosphate acyltransferase epsilon (AGPAT5, Q9NUQ2); Phosphatidate cytidylyltransferase 2 (CDS2, O95674); CDP-diacylglycerol--glycerol-3-phosphate 3-phosphatidyltransferase, mitochondrial (PGS1, Q32NB8); Phosphatidylglycerophosphatase and protein-tyrosine phosphatase 1 (PTPMT1, Q8WUK0); Cardiolipin synthase (CRLS1, Q9UJA2); Glycerol-3-phosphate acyltransferase

Genes in the diagram:
GPAM

Metabolites:
Coenzyme A; Cytidine monophosphate; Cytidine triphosphate; Dihydroxyacetone phosphate; Glycerol 3-phosphate; Hydrogen Ion; Isododecanoyl-CoA; LysoPA(i-12:0/0:0); NAD; NADH; PG(16:0/16:0); Phosphate; Pyrophosphate; Tridecanoyl-CoA; Water

Reactions among these elements:
1. Dihydroxyacetone phosphate + NADH => Glycerol 3-phosphate + NAD; catalysed by Glycerol-3-phosphate dehydrogenase [NAD(+)], cytoplasmic (GPD1)
2. Isododecanoyl-CoA + Glycerol 3-phosphate => Coenzyme A + LysoPA(i-12:0/0:0); catalysed by Glycerol-3-phosphate acyltransferase (GPAM)

References:
PMID 16678169, PMID 21173190, PMID 22409430, PMID 16460752, PMID 24549054, PMID 7772607, PMID 14702039, PMID 17974005